Taurine and hypotaurine metabolism in Lacticaseibacillus rhamnosus
Subsystem of Lactobacillus rhamnosus strain 308 (Tjmoutinho/Lactobacillus), a genome-scale metabolic model of Lacticaseibacillus rhamnosus. It holds 3 reactions and 4 genes.
The model file names no subsystems; reactions are grouped by the subsystem or pathway that their identifiers have in BiGG, VMH, KEGG or MetaCyc, so a group may be only a fragment of its pathway.

1. ATP:acetate phosphotransferase (rxn00225_c), EC 2.7.2.1, 2.7.2.15
   ATP + Acetate <=> ADP + Acetylphosphate  (cytosol)
   Genes: 47715__SBML_DOTXSBML_DOT__peg_._644 or 47715__SBML_DOTXSBML_DOT__peg_._843

2. acetyl-CoA:phosphate acetyltransferase (rxn00173_c), EC 2.3.1.8
   Phosphate + Acetyl-CoA <=> CoA + Acetylphosphate  (cytosol)
   Genes: 47715__SBML_DOTXSBML_DOT__peg_._574

3. L-arginine:taurine amidinotransferase (rxn14301_c), EC 2.1.4.1
   L-Arginine + Taurine <=> Ornithine + Taurocyamine  (cytosol)
   Genes: 47715__SBML_DOTXSBML_DOT__peg_._1053

Genes: 47715__SBML_DOTXSBML_DOT__peg_._644, 47715__SBML_DOTXSBML_DOT__peg_._843, 47715__SBML_DOTXSBML_DOT__peg_._1053, 47715__SBML_DOTXSBML_DOT__peg_._574